One subsystem of AGORA2 Lactobacillus iners UPII 143 D, a genome-scale metabolic model of Lactobacillus iners UPII 143 D, version 2.01: 5 reactions and 11 genes.
Reactions are grouped by the subsystem they have in other AGORA2 strains.

- Adenylyl-[ThiS protein] + S-sulfanylcysteine-[IscS protein] + NADPH ⇌ AMP + HS-[IscS protein] + NADP+ + Thiocarboxy-[ThiS protein] in the cytoplasm. tRNA uracil 4-sulfurtransferase, encoded by 928327.3.437_15.peg.
- ATP + L-cysteine + 1-deoxy-D-xylulose 5-phosphate + L-tyrosine → 4-Hydroxy-benzyl alcohol + 4-Methyl-5-(2-phosphoethyl)-thiazole + L-alanine + AMP + CO2 + H2O + H+ + Diphosphate in the cytoplasm. thiazole phosphate synthesis, encoded by unknown genes and (HMPREF0522_RS02205 or HMPREF0522_RS02760 or WP_006737299.1 or WP_006732349.1 or WP_006730956.1). MetaNetX MNXR69971.
- ATP + Thiamin → AMP + H+ + Thiamine diphosphate in the cytoplasm. Thiamin Pyrophosphokinase (Ec 2.7.6.2), encoded by HMPREF0522_RS02050. KEGG R00619; MetaNetX MNXR104886.
- H2O + Thiamin → 4-Amino-5-hydroxymethyl-2-methylpyrimidine + 4-Methyl-5-(2-hydroxyethyl)-thiazole + H+ in the cytoplasm. thiaminase (EC 3.5.99.2), encoded by nagB [WP_006732173.1] or HMPREF0522_RS05335. MetaNetX MNXR5106.
- ATP + Thiamin monophosphate → ADP + Thiamine diphosphate in the cytoplasm. thiamine-phosphate kinase (EC 2.7.4.16), encoded by HMPREF0522_RS04130 or G6Z82_RS03345 [WP_006729935.1].

Subsystem: Thiamine metabolism